SRR9222462.asm1 (Gibbons-Lab/2021_microbiome_course_data): Folate biosynthesis
Organism: an organism or community that the file does not name
3 reactions.
The model file names no subsystems; reactions are grouped by the subsystem or pathway that their identifiers have in BiGG, VMH, KEGG or MetaCyc, so a group may be only a fragment of its pathway.

reaction | equation | compartment | EC | gene rule | PMID
Dihydroneopterin aldolase | Dihydroneopterin -> 2 Amino 4 hydroxy 6 hydroxymethyl 7 8 dihydropteridine + Glycolaldehyde | cytosol | - | - | -
Dihydropteroate synthase | 2 Amino 4 hydroxy 6 hydroxymethyl 7 8 dihydropteridine + 4-Aminobenzoate -> Dihydropteroate + H2O | cytosol | - | - | -
5,6,7,8-Tetrahydrofolate:NAD+ oxidoreductase | Folate + 2 H+ + 2 Nicotinamide adenine dinucleotide - reduced -> 2 Nicotinamide adenine dinucleotide + 5,6,7,8-Tetrahydrofolate | cytosol | 1.5.1.3 | - | -